Path2Models BMID000000141561: Glucosinolate biosynthesis
Organism: Lactobacillus reuteri (strain ATCC 55730 / SD2112)
2 reactions.
The model assigns no subsystems; reactions are grouped by the KEGG pathway of their KEGG reaction, so a group may be only a fragment of its pathway. Arrows are two-way because the pipeline did not curate directions.

1. L-Valine:2-oxoglutarate aminotransferase (MNXR32586_i), EC 2.6.1.42, 2.6.1.6
   3-methyl-2-oxobutanoate + L-glutamate ⇌ L-valine zwitterion + 2-oxoglutarate  (intracellular)
   KEGG R01214

2. L-Leucine:2-oxoglutarate aminotransferase (MNXR31792_i), EC 2.6.1.42, 2.6.1.6, 2.6.1.67
   4-methyl-2-oxopentanoate + L-glutamate ⇌ L-leucine zwitterion + 2-oxoglutarate  (intracellular)
   KEGG R01090